One subsystem of E_coli_KTE31_388739.3_gf_def (MGXlab/DNNGIOR), a genome-scale metabolic model of an organism or community that the file does not name: 16 reactions.
The model file names no subsystems; reactions are grouped by the subsystem or pathway that their identifiers have in BiGG, VMH, KEGG or MetaCyc, so a group may be only a fragment of its pathway.

reaction | equation | compartment | EC | gene rule | PMID
ATP:shikimate 3-phosphotransferase | Shikimate + ATP → 3-phosphoshikimate + ADP + H+ | cytosol | 2.7.1.71 | - | -
Phosphoenolpyruvate:3-phosphoshikimate | Phosphoenolpyruvate + 3-phosphoshikimate ⇌ Phosphate + 5-O--1-Carboxyvinyl-3-phosphoshikimate | cytosol | 2.5.1.19 | - | -
5-O-(1-Carboxyvinyl)-3-phosphoshikimate phosphate-lyase | 5-O--1-Carboxyvinyl-3-phosphoshikimate → Phosphate + Chorismate | cytosol | 4.2.3.5 | - | -
Chorismate pyruvate-lyase (amino-accepting) | Chorismate + L-Glutamine → Anthranilate + Pyruvate + L-Glutamate + H+ | cytosol | 4.1.3.27 | - | -
N-(5-Phospho-D-ribosyl)anthranilate:pyrophosphate | Anthranilate + PRPP → PPi + H+ + N-5-phosphoribosyl-anthranilate | cytosol | 2.4.2.18 | - | -
N-(5-Phospho-beta-D-ribosyl)anthranilate ketol-isomerase | N-5-phosphoribosyl-anthranilate ⇌ 1-(2-carboxyphenylamino)-1-deoxyribulose 5-phosphate | cytosol | 5.3.1.24 | - | -
1-(2-Carboxyphenylamino)-1-deoxy-D-ribulose-5-phosphate | H+ + 1-(2-carboxyphenylamino)-1-deoxyribulose 5-phosphate → H2O + CO2 + Indoleglycerol phosphate | cytosol | 4.1.1.48 | - | -
(1S,2R)-1-C-(indol-3-yl)glycerol 3-phosphate | Indoleglycerol phosphate ⇌ indol + Glyceraldehyde3-phosphate | cytosol | 4.1.2.8, 4.2.1.20 | - | -
Chorismate pyruvate-lyase (amino-accepting) | NH3 + Chorismate → H2O + Pyruvate + H+ + Anthranilate | cytosol | 4.1.3.27 | - | -
Prephenate hydro-lyase (decarboxylating) | Prephenate + H+ → H2O + CO2 + Phenylpyruvate | cytosol | 4.2.1.51, 4.2.1.91 | - | -
2-Dehydro-3-deoxy-D-arabino-heptonate 7-phosphate phosphate-lyase | DAHP → 5-Dehydroquinate + Phosphate | cytosol | 4.2.3.4 | - | -
3-Dehydroquinate hydro-lyase | 5-Dehydroquinate → 3-Dehydroshikimate + H2O | cytosol | 4.2.1.10 | - | -
Shikimate:NADP+ 5-oxidoreductase | NADP + Shikimate ⇌ 3-Dehydroshikimate + NADPH + H+ | cytosol | 1.1.1.25, 1.1.1.282 | - | -
Prephenate:NADP+ oxidoreductase(decarboxylating) | NADP + Prephenate → NADPH + CO2 + p-hydroxyphenylpyruvate | cytosol | 1.3.1.13 | - | -
Prephenate:NAD+ oxidoreductase(decarboxylating) | Prephenate + NAD → p-hydroxyphenylpyruvate + NADH + CO2 | cytosol | 1.3.1.12 | - | -
L-Arogenate hydro-lyase (decarboxylating) | Pretyrosine + H+ → H2O + CO2 + L-Phenylalanine | cytosol | 4.2.1.51, 4.2.1.91 | - | -

Subsystem: Phenylalanine, tyrosine and tryptophan biosynthesis